One subsystem of Path2Models BMID000000141230, a genome-scale metabolic model of Spirosoma linguale (strain ATCC 33905 / DSM 74 / LMG 10896): 26 reactions and 24 genes.
The model assigns no subsystems; reactions are grouped by the KEGG pathway of their KEGG reaction, so a group may be only a fragment of its pathway. Arrows are two-way because the pipeline did not curate directions.

1. dihydrofolate:NAD+ oxidoreductase, EC 1.5.1.3
   H(+) + NADH(2-) + folate <=> dihydrofolate(2-) + NAD(+)  (intracellular)
   Genes: Slin_1051

2. 5,6,7,8-tetrahydrofolate:NAD+ oxidoreductase, EC 1.5.1.3
   H(+) + NADH(2-) + dihydrofolate(2-) <=> (6S)-5,6,7,8-tetrahydrofolate + NAD(+)  (intracellular)
   Genes: Slin_1051

3. 5,6,7,8-tetrahydrofolate:NAD+ oxidoreductase, EC 1.5.1.3
   2 H(+) + 2 NADH(2-) + folate <=> (6S)-5,6,7,8-tetrahydrofolate + 2 NAD(+)  (intracellular)
   Genes: Slin_1051

4. 5,6,7,8-tetrahydrofolate:NADP+ oxidoreductase, EC 1.5.1.3
   H(+) + dihydrofolate(2-) + NADPH <=> NADP(+) + (6S)-5,6,7,8-tetrahydrofolate  (intracellular)
   Genes: Slin_1051 or MetaCyc_GHKB_1053_MONOMER

5. dihydrofolate:NADP+ oxidoreductase, EC 1.5.1.3
   H(+) + NADPH + folate <=> dihydrofolate(2-) + NADP(+)  (intracellular)
   Genes: Slin_1051

6. 7,8-dihydropteroate:L-glutamate ligase (ADP-forming), EC 6.3.2.12, 6.3.2.17
   H(+) + dihydrofolate(2-) + ADP + phosphate <=> ATP + L-glutamate + 7,8-dihydropteroate  (intracellular)
   Genes: Slin_1996 or MetaCyc_GHKB_2006_MONOMER

7. 2-amino-4-hydroxy-6-hydroxymethyl-7,8-dihydropteridine-diphosphate:4-aminobenzoate 2-amino-4-hydroxydihydropteridine-6-methenyltransferase, EC 2.5.1.15
   2-Amino-4-hydroxy-6-hydroxymethyl-7,8-dihydropteridine diphosphate + 4-aminobenzoate <=> diphosphate(3-) + 7,8-dihydropteroate  (intracellular)
   Genes: Slin_2317 or MetaCyc_GHKB_2332_MONOMER

8. 2-amino-4-hydroxy-6-hydroxymethyl-7,8-dihydropteridine:4-aminobenzoate 2-amino-4-hydroxydihydropteridine-6-methenyltransferase, EC 2.5.1.15
   H2O + 7,8-dihydropteroate <=> 4-aminobenzoate + 2-amino-6-(hydroxymethyl)-7,8-dihydropteridin-4-ol  (intracellular)
   Genes: Slin_2317

9. ATP:2-amino-4-hydroxy-6-hydroxymethyl-7,8-dihydropteridine 6'-pyrophosphotransferase, EC 2.7.6.3
   H(+) + 2-Amino-4-hydroxy-6-hydroxymethyl-7,8-dihydropteridine diphosphate + AMP <=> ATP + 2-amino-6-(hydroxymethyl)-7,8-dihydropteridin-4-ol  (intracellular)
   Genes: Slin_4404 or MetaCyc_GHKB_4436_MONOMER

10. 2-amino-4-hydroxy-6-(D-erythro-1,2,3-trihydroxypropyl)-7,8-dihydropteridine glycolaldehyde-lyase, EC 4.1.2.25
   7,8-dihydroneopterin <=> glycolaldehyde + 2-amino-6-(hydroxymethyl)-7,8-dihydropteridin-4-ol  (intracellular)
   Genes: Slin_5834 or MetaCyc_GHKB_5882_MONOMER

11. 4-amino-4-deoxychorismate pyruvate-lyase, EC 4.1.3.38
   H(+) + pyruvate + 4-aminobenzoate <=> 4-amino-4-deoxychorismate(1-)  (intracellular)
   Genes: Slin_1202 or MetaCyc_GHKB_1625_MONOMER

12. chorismate:L-glutamine aminotransferase, EC 2.6.1.85
   chorismate(2-) + L-glutamine zwitterion <=> 4-amino-4-deoxychorismate(1-) + L-glutamate  (intracellular)
   Genes: Slin_3444 or MetaCyc_GHKB_656_MONOMER or MetaCyc_GHKB_5513_MONOMER

13. Tetrahydrofolyl-[Glu](n):L-glutamate gamma-ligase (ADP-forming), EC 6.3.2.17
   Tetrahydrofolyl-[Glu](n) + ATP + L-glutamate <=> Tetrahydrofolyl-[Glu](n) + ADP + phosphate  (intracellular)
   Genes: Slin_1996

14. Tetrahydrofolate:L-glutamate gamma-ligase (ADP-forming), EC 6.3.2.17
   ATP + (6S)-5,6,7,8-tetrahydrofolate + L-glutamate <=> a tetrahydrofolate-glutamate + ADP + phosphate  (intracellular)
   Genes: Slin_1996

15. GTP 8,9-lyase (cyclic pyranopterin monophosphate-forming), EC 4.1.99.18
   H2O + GTP <=> diphosphate(3-) + cyclic pyranopterin monophosphate hydrate  (intracellular)
   Genes: Slin_2809 or Slin_4668

16. R04638, EC 3.6.1.-, 3.6.1.n4
   H2O + 7,8-dihydroneopterin 3'-triphosphate(4-) <=> H(+) + diphosphate(3-) + 7,8-dihydroneopterin 3'-phosphate(2-)  (intracellular)

17. R04621, EC 3.6.1.-
   phosphate + 7,8-dihydroneopterin <=> 7,8-dihydroneopterin 3'-phosphate(2-) + H2O  (intracellular)

18. 5,6,7,8-tetrahydrofolate:NADP+ oxidoreductase, EC 1.5.1.3
   2 H(+) + 2 NADPH + folate <=> 2 NADP(+) + (6S)-5,6,7,8-tetrahydrofolate  (intracellular)
   Genes: Slin_1051

19. 7-aminomethyl-7-carbaguanine:NADP+ oxidoreductase, EC 1.7.1.13
   3 H(+) + 7-cyano-7-deazaguanine + 2 NADPH <=> 7-ammoniomethyl-7-deazaguanine + 2 NADP(+)  (intracellular)

20. GTP 8,9-hydrolase, EC 3.5.4.16
   H(+) + H2O + GTP <=> Formamidopyrimidine nucleoside triphosphate  (intracellular)
   Genes: Slin_1006

21. formamidopyrimidine nucleoside triphosphate amidohydrolase, EC 3.5.4.16
   H2O + Formamidopyrimidine nucleoside triphosphate <=> 2 H(+) + formate + triaminopyrimidine triphosphate  (intracellular)
   Genes: Slin_1006

22. 2,5-Diaminopyrimidine nucleoside triphosphate mutase, EC 3.5.4.16
   H(+) + triaminopyrimidine triphosphate <=> 2,5-Diamino-6-(5'-triphosphoryl-3',4'-trihydroxy-2'-oxopentyl)- amino-4-oxopyrimidine  (intracellular)
   Genes: Slin_1006

23. 2-Amino-4-hydroxy-6-(erythro-1,2,3-trihydroxypropyl) dihydropteridine triphosphate hydrolase, EC 3.5.4.16
   H(+) + H2O + 7,8-dihydroneopterin 3'-triphosphate(4-) <=> 2,5-Diamino-6-(5'-triphosphoryl-3',4'-trihydroxy-2'-oxopentyl)- amino-4-oxopyrimidine  (intracellular)
   Genes: Slin_1006

24. 2-Amino-4-hydroxy-6-(erythro-1,2,3-trihydroxypropyl) dihydropteridine triphosphate phosphohydrolase (alkaline optimum), EC 3.1.3.1
   3 H2O + 7,8-dihydroneopterin 3'-triphosphate(4-) <=> 2 H(+) + 3 phosphate + 7,8-dihydroneopterin  (intracellular)
   Genes: Slin_0226 or Slin_5893

25. 2-amino-4-hydroxy-6-(erythro-1,2,3-trihydroxypropyl) dihydropteridine triphosphate lyase, EC 4.2.3.12
   H(+) + triphosphate(4-) + 6-pyruvoyl-5,6,7,8-tetrahydropterin <=> H(+) + 7,8-dihydroneopterin 3'-triphosphate(4-)  (intracellular)
   Genes: Slin_1005 or Slin_3450 or MetaCyc_GHKB_1007_MONOMER or MetaCyc_GHKB_3475_MONOMER

26. 7,8-dihydroneopterin 3'-triphosphate acetaldehyde-lyase (6-carboxy-5,6,7,8-tetrahydropterin and triphosphate-forming), EC 4.1.2.50
   H(+) + H2O + 7,8-dihydroneopterin 3'-triphosphate(4-) <=> 2 H(+) + 6-carboxy-5,6,7,8-tetrahydropterin + triphosphate(4-) + acetaldehyde  (intracellular)
   Genes: Slin_1005 or Slin_3450

Subsystem: Folate biosynthesis